One subsystem of GCF_020709235.1 (pascalaldo/bigg_models_data), a genome-scale metabolic model of an organism or community that the file does not name: 8 reactions and 3 genes.
The model file names no subsystems; reactions are grouped by the subsystem or pathway that their identifiers have in BiGG, VMH, KEGG or MetaCyc, so a group may be only a fragment of its pathway.

reaction | equation | compartment | EC | gene rule | PMID
L Alaninylglutamate  LalaLglu  transport via ABC system  periplasm | L-alanine-L-glutamate [periplasm] + ATP [cytosol] + H2O [cytosol] -> L-alanine-L-glutamate [cytosol] + ADP [cytosol] + H+ [cytosol] + Phosphate [cytosol] | several | - | CLOINNGCF_020709235_13495 or (CLOINNGCF_020709235_13495 and CLOINNGCF_020709235_13500) | -
Beta alanyl L alanine transport via ABC system  periplasm | ATP [cytosol] + Beta alanylL alanine [periplasm] + H2O [cytosol] -> ADP [cytosol] + Beta alanylL alanine [cytosol] + H+ [cytosol] + Phosphate [cytosol] | several | - | CLOINNGCF_020709235_13495 or (CLOINNGCF_020709235_13495 and CLOINNGCF_020709235_13500) | -
Beta alanyl beta alanine transport via ABC system  periplasm | ATP [cytosol] + Beta alanyl beta alanine [periplasm] + H2O [cytosol] -> ADP [cytosol] + Beta alanyl beta alanine [cytosol] + H+ [cytosol] + Phosphate [cytosol] | several | - | CLOINNGCF_020709235_13495 or (CLOINNGCF_020709235_13495 and CLOINNGCF_020709235_13500) | -
Beta alanyl L glycine transport via ABC system  periplasm | ATP [cytosol] + Beta alanylL glycine [periplasm] + H2O [cytosol] -> ADP [cytosol] + Beta alanylL glycine [cytosol] + H+ [cytosol] + Phosphate [cytosol] | several | - | CLOINNGCF_020709235_13495 or (CLOINNGCF_020709235_13495 and CLOINNGCF_020709235_13500) | -
Beta alanyl L leucine transport via ABC system  periplasm | ATP [cytosol] + Beta alanylL leucine [periplasm] + H2O [cytosol] -> ADP [cytosol] + Beta alanylL leucine [cytosol] + H+ [cytosol] + Phosphate [cytosol] | several | - | CLOINNGCF_020709235_13495 or (CLOINNGCF_020709235_13495 and CLOINNGCF_020709235_13500) | -
Beta alanyl L alanine transport via ABC system  periplasm | ATP [cytosol] + Beta Alaninamide [periplasm] + H2O [cytosol] -> ADP [cytosol] + Beta Alaninamide [cytosol] + H+ [cytosol] + Phosphate [cytosol] | several | - | CLOINNGCF_020709235_13495 or (CLOINNGCF_020709235_13495 and CLOINNGCF_020709235_13500) | -
Carnosine transport via ABC system  periplasm | ATP [cytosol] + L-Carnosine [periplasm] + H2O [cytosol] -> ADP [cytosol] + L-Carnosine [cytosol] + H+ [cytosol] + Phosphate [cytosol] | several | - | CLOINNGCF_020709235_13495 or (CLOINNGCF_020709235_13495 and CLOINNGCF_020709235_13500) | -
Urea transport via ABC system (periplasm) | ATP [cytosol] + H2O [cytosol] + Urea [periplasm] -> ADP [cytosol] + H+ [cytosol] + Phosphate [cytosol] + Urea [cytosol] | several | - | CLOINNGCF_020709235_09785 | -

Subsystem: Transport, ABC system